A KEGG organism pathway
Organism: Brucella abortus A13334 (Prokaryotes > Bacteria > Alphaproteobacteria > Brucella)
The steps and any description are KEGG's general ones. This genome's genes are matched to them by orthology.

[Reaction sequence 1]
(1) Choline => Betaine aldehyde. Choline + Acceptor <=> Betaine aldehyde + Reduced acceptor (R01025, EC 1.1.99.1). Catalysed by choline dehydrogenase: BAA13334_I03067.
(2) Betaine aldehyde => Betaine. Betaine aldehyde + NAD+ + H2O <=> Betaine + NADH + 2 H+ (R02565, EC 1.2.1.8). Catalysed by betaine-aldehyde dehydrogenase: BAA13334_I03068. Alternatively: Betaine aldehyde + NADP+ + H2O <=> Betaine + NADPH + 2 H+ (R02566, EC 1.2.1.8). Catalysed by betaine-aldehyde dehydrogenase: BAA13334_I03068.

[Reaction sequence 2 (genes listed for only part of it)]
(1) Tetrahydrofolate <=> 5,10-Methylenetetrahydrofolate. 5,10-Methylenetetrahydrofolate + Glycine + H2O <=> Tetrahydrofolate + L-Serine (R00945, EC 2.1.2.1). Catalysed by glycine hydroxymethyltransferase: BAA13334_I02747.
(2) 5,10-Methylenetetrahydrofolate <=> 5,10-Methenyltetrahydrofolate. 5,10-Methylenetetrahydrofolate + NADP+ <=> 5,10-Methenyltetrahydrofolate + NADPH (R01220, EC 1.5.1.5). Catalysed by methylenetetrahydrofolate dehydrogenase (NADP+) / methenyltetrahydrofolate cyclohydrolase: BAA13334_II00946.
(3) 5,10-Methenyltetrahydrofolate <=> 10-Formyltetrahydrofolate. 5,10-Methenyltetrahydrofolate + H2O <=> 10-Formyltetrahydrofolate + H+ (R01655, EC 3.5.4.9). Catalysed by methylenetetrahydrofolate dehydrogenase (NADP+) / methenyltetrahydrofolate cyclohydrolase: BAA13334_II00946.
(4) 10-Formyltetrahydrofolate <=> Tetrahydrofolate. Reaction R00943. No gene is listed for this step.

[Reaction sequence 3 (genes listed for only part of it)]
(1) L-Methionine => S-Adenosyl-L-methionine. Orthophosphate + Diphosphate + S-Adenosyl-L-methionine <=> ATP + L-Methionine + H2O (R00177, EC 2.5.1.6). Catalysed by S-adenosylmethionine synthetase: BAA13334_I00524.
(2) S-Adenosyl-L-methionine => S-Adenosyl-L-homocysteine. Reaction R04858. No gene is listed for this step.
(3) S-Adenosyl-L-homocysteine => L-Homocysteine. S-Adenosyl-L-homocysteine + H2O <=> Adenosine + L-Homocysteine (R00192, EC 3.13.2.1). Catalysed by adenosylhomocysteinase: BAA13334_I00634.
(4) L-Serine + L-Homocysteine => L-Cystathionine. Reaction R01290. No gene is listed for this step.

[Further reactions]
  5-Methyltetrahydrofolate <=> Tetrahydrofolate. 5-Methyltetrahydrofolate + L-Homocysteine <=> Tetrahydrofolate + L-Methionine (R00946, EC 2.1.1.13). Catalysed by 5-methyltetrahydrofolate--homocysteine methyltransferase: BAA13334_I00166.
  Tetrahydrofolate <=> 5,10-Methylenetetrahydrofolate. [Protein]-S8-aminomethyldihydrolipoyllysine + Tetrahydrofolate <=> Dihydrolipoylprotein + 5,10-Methylenetetrahydrofolate + Ammonia (R04125, EC 2.1.2.10). Catalysed by glycine cleavage system T protein (aminomethyltransferase): BAA13334_II01033.
  5,10-Methylenetetrahydrofolate <=> Dihydrofolate. dUMP + 5,10-Methylenetetrahydrofolate <=> Dihydrofolate + dTMP (R02101, EC 2.1.1.45). Catalysed by thymidylate synthase: BAA13334_I01740.
  Dihydrofolate <=> Tetrahydrofolate. Tetrahydrofolate + NAD+ <=> Dihydrofolate + NADH + H+ (R00936, EC 1.5.1.3). Catalysed by dihydrofolate reductase: BAA13334_I01741.
  Dihydrofolate <=> Tetrahydrofolate. Tetrahydrofolate + NADP+ <=> Dihydrofolate + NADPH + H+ (R00939, EC 1.5.1.3). Catalysed by dihydrofolate reductase: BAA13334_I01741.
  5,10-Methylenetetrahydrofolate => 5-Methyltetrahydrofolate. 5-Methyltetrahydrofolate + NAD+ <=> 5,10-Methylenetetrahydrofolate + NADH + H+ (R07168, EC 1.5.1.54). Catalysed by methylenetetrahydrofolate reductase (NADH): BAA13334_I01653.
  5,10-Methenyltetrahydrofolate => Folinic acid. Folinic acid <=> 5,10-Methenyltetrahydrofolate + H2O (R02300, EC 2.1.2.10). Catalysed by glycine cleavage system T protein (aminomethyltransferase): BAA13334_II01033.
  Folinic acid => 5,10-Methenyltetrahydrofolate. ATP + Folinic acid + H+ <=> ADP + Orthophosphate + 5,10-Methenyltetrahydrofolate (R02301, EC 6.3.3.2). Catalysed by 5-formyltetrahydrofolate cyclo-ligase: BAA13334_I01225.
  5,10-Methenyltetrahydrofolate => Tetrahydrofolate. 5'-Phosphoribosylglycinamide + 5,10-Methenyltetrahydrofolate + H2O <=> 5'-Phosphoribosyl-N-formylglycinamide + Tetrahydrofolate (R04326, EC 2.1.2.2). Catalysed by phosphoribosylglycinamide formyltransferase 1: BAA13334_I02827.
  10-Formyltetrahydrofolate => Tetrahydrofolate. 10-Formyltetrahydrofolate + H2O <=> Formate + Tetrahydrofolate (R00944, EC 3.5.1.10). Catalysed by formyltetrahydrofolate deformylase: BAA13334_II00750.
  10-Formyltetrahydrofolate <=> Tetrahydrofolate. 10-Formyltetrahydrofolate + 5'-Phosphoribosylglycinamide <=> Tetrahydrofolate + 5'-Phosphoribosyl-N-formylglycinamide (R04325, EC 2.1.2.2). Catalysed by phosphoribosylglycinamide formyltransferase 1: BAA13334_I02827.
  10-Formyltetrahydrofolate <=> Tetrahydrofolate. 10-Formyltetrahydrofolate + 1-(5'-Phosphoribosyl)-5-amino-4-imidazolecarboxamide <=> Tetrahydrofolate + 1-(5'-Phosphoribosyl)-5-formamido-4-imidazolecarboxamide (R04560, EC 2.1.2.3). Catalysed by phosphoribosylaminoimidazolecarboxamide formyltransferase / IMP cyclohydrolase: BAA13334_I01081.
  Folate => Tetrahydrofolate. Tetrahydrofolate + 2 NAD+ <=> Folate + 2 NADH + 2 H+ (R00937, EC 1.5.1.3). Catalysed by dihydrofolate reductase: BAA13334_I01741.
  Folate => Tetrahydrofolate. Tetrahydrofolate + 2 NADP+ <=> Folate + 2 NADPH + 2 H+ (R00940, EC 1.5.1.3). Catalysed by dihydrofolate reductase: BAA13334_I01741.
  Folate <=> Dihydrofolate. Dihydrofolate + NAD+ <=> Folate + NADH + H+ (R02235, EC 1.5.1.3). Catalysed by dihydrofolate reductase: BAA13334_I01741.
  Folate <=> Dihydrofolate. Dihydrofolate + NADP+ <=> Folate + NADPH + H+ (R02236, EC 1.5.1.3). Catalysed by dihydrofolate reductase: BAA13334_I01741.

[Other genes on the map]
  BAA13334_II01037: glycine dehydrogenase (decarboxylating) [K00281; EC 1.4.4.2]
  BAA13334_I00923: dihydrolipoamide dehydrogenase [K00382; EC 1.8.1.4]
  BAA13334_I02174: dihydrolipoyl dehydrogenase [K00382; EC 1.8.1.4]
  BAA13334_II01340: dihydrolipoyl dehydrogenase [K00382; EC 1.8.1.4]
  BAA13334_II01034: glycine cleavage system H protein [K02437]

Name of this pathway: One carbon pool by folate - Brucella abortus A13334
KEGG pathway baa00670
Class: Metabolism > Metabolism of cofactors and vitamins

[Modules complete in this genome]
  Tetrahydrofolate biosynthesis, GTP => THF (M00126)
  Betaine biosynthesis, choline => betaine (M00555)
  Glycine cleavage system (M00621)
